A KEGG organism pathway
Organism: Variovorax boronicumulans (Prokaryotes > Bacteria > Betaproteobacteria > Variovorax) (part 2 of 3)
The steps and any description are KEGG's general ones. This genome's genes are matched to them by orthology.

## Reaction sequence 18
2) dTDP-glucose <=> dTDP-4-oxo-6-deoxy-D-glucose. dTDP-glucose <=> dTDP-4-oxo-6-deoxy-D-glucose + H2O (R06513, EC 4.2.1.46). Catalysed by dTDP-glucose 4,6-dehydratase: rfbB (CKY39_03755).
3) dTDP-4-oxo-6-deoxy-D-glucose <=> dTDP-4-dehydro-beta-L-rhamnose (R06514, EC 5.1.3.13). Catalysed by dTDP-4-dehydrorhamnose 3,5-epimerase: rfbC (CKY39_03770).
4) dTDP-4-dehydro-beta-L-rhamnose <=> dTDP-L-rhamnose. dTDP-L-rhamnose + NADP+ <=> dTDP-4-dehydro-beta-L-rhamnose + NADPH + H+ (R02777, EC 1.1.1.133). Catalysed by dTDP-4-dehydrorhamnose reductase: CKY39_03760.

## Further reactions
  3-Oxo-OPC8-CoA <=> OPC6-CoA. OPC6-CoA + Acetyl-CoA <=> CoA + 3-Oxo-OPC8-CoA (R07891, EC 2.3.1.16). Catalysed by acetyl-CoA acyltransferase: CKY39_04230, CKY39_17465, CKY39_28730, CKY39_04030, CKY39_12950.
  3-Oxo-OPC6-CoA <=> OPC4-CoA. OPC4-CoA + Acetyl-CoA <=> CoA + 3-Oxo-OPC6-CoA (R07895, EC 2.3.1.16). Catalysed by acetyl-CoA acyltransferase: CKY39_04230, CKY39_17465, CKY39_28730, CKY39_04030, CKY39_12950.
  3-Oxo-OPC4-CoA <=> (+)-7-Isojasmonic acid CoA. (+)-7-Isojasmonic acid CoA + Acetyl-CoA <=> CoA + 3-Oxo-OPC4-CoA (R07899, EC 2.3.1.16). Catalysed by acetyl-CoA acyltransferase: CKY39_04230, CKY39_17465, CKY39_28730, CKY39_04030, CKY39_12950.
  Geranylgeranyl diphosphate <=> Prephytoene diphosphate. 2 Geranylgeranyl diphosphate <=> Diphosphate + Prephytoene diphosphate (R02065, EC 2.5.1.32). Catalysed by 15-cis-phytoene synthase: hpnD (CKY39_15555).
  Prephytoene diphosphate <=> 15-cis-Phytoene. Prephytoene diphosphate <=> Diphosphate + 15-cis-Phytoene (R04218, EC 2.5.1.32). Catalysed by 15-cis-phytoene synthase: hpnD.
  Acetyl-CoA <=> Acetoacetyl-CoA. 2 Acetyl-CoA <=> CoA + Acetoacetyl-CoA (R00238, EC 2.3.1.16, 2.3.1.9). Catalysed by acetyl-CoA C-acetyltransferase: CKY39_04230, CKY39_10235, CKY39_12810, CKY39_17465, CKY39_21110, CKY39_28730, CKY39_28805, CKY39_28860, CKY39_29390; acetyl-CoA acyltransferase: CKY39_04230, CKY39_17465, CKY39_28730, CKY39_04030, CKY39_12950.
  (S)-3-Hydroxy-3-methylglutaryl-CoA <=> (R)-Mevalonate. (R)-Mevalonate + CoA + 2 NAD+ <=> (S)-3-Hydroxy-3-methylglutaryl-CoA + 2 NADH + 2 H+ (R02081, EC 1.1.1.88). Catalysed by hydroxymethylglutaryl-CoA reductase: CKY39_00410.
  5-Methylphenazine-1-carboxylate <=> Pyocyanine. 5-Methylphenazine-1-carboxylate + NADH + Oxygen <=> Pyocyanine + NAD+ + CO2 + H2O (R11346, EC 1.14.13.218). Catalysed by 5-methylphenazine-1-carboxylate 1-monooxygenase: CKY39_01595.
  2-Phosphoglycolate <=> Glycolate. 2-Phosphoglycolate + H2O <=> Glycolate + Orthophosphate (R01334, EC 3.1.3.18). Catalysed by phosphoglycolate phosphatase: CKY39_03125, CKY39_25875.
  Glycolate + Oxygen <=> Glyoxylate + Hydrogen peroxide (R00475, EC 1.1.3.15). Catalysed by glycolate dehydrogenase FAD-linked subunit: CKY39_01355; glycolate dehydrogenase FAD-binding subunit: CKY39_01360; glycolate dehydrogenase iron-sulfur subunit: CKY39_01365.
  Glyoxylate + L-Glutamate <=> 2-Oxoglutarate + Glycine. Glycine + 2-Oxoglutarate <=> Glyoxylate + L-Glutamate (R00372, EC 2.6.1.44, 2.6.1.-). Catalysed by alanine-glyoxylate transaminase / serine-glyoxylate transaminase / serine-pyruvate transaminase: CKY39_17355, CKY39_18080; 2-aminoadipate transaminase: CKY39_15940.
  Glycine <=> L-Serine. 5,10-Methylenetetrahydrofolate + Glycine + H2O <=> Tetrahydrofolate + L-Serine (R00945, EC 2.1.2.1). Catalysed by glycine hydroxymethyltransferase: CKY39_04650, glyA (CKY39_15170).
  L-Serine + Glyoxylate <=> Hydroxypyruvate + Glycine (R00588, EC 2.6.1.45). Catalysed by alanine-glyoxylate transaminase / serine-glyoxylate transaminase / serine-pyruvate transaminase: CKY39_17355, CKY39_18080.
  Hydroxypyruvate <=> D-Glycerate. D-Glycerate + NAD+ <=> Hydroxypyruvate + NADH + H+ (R01388, EC 1.1.1.81). Catalysed by glyoxylate/hydroxypyruvate/2-ketogluconate reductase: CKY39_12040; glyoxylate/hydroxypyruvate reductase: CKY39_22060.
  Hydroxypyruvate <=> D-Glycerate. D-Glycerate + NADP+ <=> Hydroxypyruvate + NADPH + H+ (R01392, EC 1.1.1.79, 1.1.1.81). Catalysed by glyoxylate/hydroxypyruvate/2-ketogluconate reductase: CKY39_12040; glyoxylate/hydroxypyruvate reductase: CKY39_22060.
  Glycine <=> Ammonia. Glycine + Tetrahydrofolate + NAD+ <=> 5,10-Methylenetetrahydrofolate + Ammonia + CO2 + NADH + H+ (R01221, EC 1.4.1.27). Catalysed by glycine cleavage system P protein (glycine dehydrogenase): CKY39_13995; dihydrolipoyl dehydrogenase: lpdA (CKY39_10200), lpdA (CKY39_20130), lpdA (CKY39_20180); glycine cleavage system T protein (aminomethyltransferase): gcvT (CKY39_14005); glycine cleavage system H protein: gcvH (CKY39_14000).
  Demethylmenaquinol <=> Menaquinol. Demethylmenaquinol + S-Adenosyl-L-methionine <=> Menaquinol + S-Adenosyl-L-homocysteine (R09736, EC 2.1.1.163). Catalysed by demethylmenaquinone methyltransferase / 2-methoxy-6-polyprenyl-1,4-benzoquinol methylase: CKY39_18405.
  D-Fructose 6-phosphate <=> D-Mannose 6-phosphate. D-Mannose 6-phosphate <=> D-Fructose 6-phosphate (R00772, EC 5.3.1.8). Catalysed by mannose-1-phosphate guanylyltransferase / mannose-6-phosphate isomerase: CKY39_20340.
  D-Mannose 6-phosphate <=> D-Mannose 1-phosphate (R01818, EC 5.4.2.8). Catalysed by phosphomannomutase: CKY39_24335.
  D-Mannose 1-phosphate <=> GDP-mannose. GTP + D-Mannose 1-phosphate <=> Diphosphate + GDP-mannose (R00885, EC 2.7.7.13). Catalysed by mannose-1-phosphate guanylyltransferase / mannose-6-phosphate isomerase: CKY39_20340.
  Uroporphyrinogen III <=> Precorrin 2. 2 S-Adenosyl-L-methionine + Uroporphyrinogen III <=> 2 S-Adenosyl-L-homocysteine + Precorrin 2 (R03194, EC 2.1.1.107). Catalysed by uroporphyrin-III C-methyltransferase: cobA (CKY39_22925); uroporphyrin-III C-methyltransferase: CKY39_25905.
  Anthranilate <=> Anthraniloyl-CoA. ATP + Anthranilate + CoA <=> AMP + Diphosphate + Anthraniloyl-CoA (R00982, EC 6.2.1.32). Catalysed by 2-aminobenzoate-CoA ligase: CKY39_31205.
  Anthraniloyl-CoA <=> 2-Methylquinolin-4-ol. Anthraniloyl-CoA + 2 Malonyl-CoA <=> 2-Methylquinolin-4-ol + 3 CO2 + 3 CoA (R12049, EC 2.3.1.-). Catalysed by acyl carrier protein: CKY39_12860, CKY39_13460, CKY39_17725, CKY39_25815.
  Indoleglycerol phosphate <=> Indole. Indoleglycerol phosphate <=> Indole + D-Glyceraldehyde 3-phosphate (R02340, EC 4.2.1.20). Catalysed by tryptophan synthase beta chain: trpB (CKY39_25670).
  L-Methionine <=> S-Adenosyl-L-methionine. Orthophosphate + Diphosphate + S-Adenosyl-L-methionine <=> ATP + L-Methionine + H2O (R00177, EC 2.5.1.6). Catalysed by S-adenosylmethionine synthetase: CKY39_05705.
  L-4-Hydroxyphenylglycine + L-Arginine + L-Serine <=> Nocardicin G. 5 ATP + 3 L-4-Hydroxyphenylglycine + L-Arginine + L-Serine + H2O <=> 5 AMP + 5 Diphosphate + Nocardicin G + L-4-Hydroxyphenylglycyl-L-arginine (R10880). Catalysed by MbtH protein: CKY39_24490.
  Chorismate <=> Anthranilate. Chorismate + Ammonia <=> Anthranilate + Pyruvate + H2O (R00985, EC 4.1.3.27). Catalysed by anthranilate synthase component I: CKY39_03135.
  Chorismate <=> Anthranilate. Chorismate + L-Glutamine <=> Anthranilate + Pyruvate + L-Glutamate (R00986, EC 4.1.3.27). Catalysed by anthranilate synthase component I: CKY39_03135.
  Anthranilate <=> N-(5-Phospho-D-ribosyl)anthranilate. N-(5-Phospho-D-ribosyl)anthranilate + Diphosphate <=> Anthranilate + 5-Phospho-alpha-D-ribose 1-diphosphate (R01073, EC 2.4.2.18). Catalysed by anthranilate phosphoribosyltransferase: trpD (CKY39_03155).
  N-(5-Phospho-D-ribosyl)anthranilate <=> 1-(2-Carboxyphenylamino)-1-deoxy-D-ribulose 5-phosphate (R03509, EC 5.3.1.24). Catalysed by phosphoribosylanthranilate isomerase: CKY39_25665.
  1-(2-Carboxyphenylamino)-1-deoxy-D-ribulose 5-phosphate <=> Indoleglycerol phosphate. 1-(2-Carboxyphenylamino)-1-deoxy-D-ribulose 5-phosphate <=> Indoleglycerol phosphate + CO2 + H2O (R03508, EC 4.1.1.48). Catalysed by indole-3-glycerol phosphate synthase: CKY39_03160.
  Indoleglycerol phosphate <=> L-Tryptophan. L-Serine + Indoleglycerol phosphate <=> L-Tryptophan + D-Glyceraldehyde 3-phosphate + H2O (R02722, EC 4.2.1.20). Catalysed by tryptophan synthase beta chain: trpB.
  N6-Hydroxy-L-lysine <=> N6-Acetyl-N6-hydroxy-L-lysine. Acetyl-CoA + N6-Hydroxy-L-lysine <=> CoA + N6-Acetyl-N6-hydroxy-L-lysine (R03168, EC 2.3.1.102). Catalysed by acetyl CoA:N6-hydroxylysine acetyl transferase: CKY39_24445.
  Prephenate <=> L-Arogenate. Oxaloacetate + L-Arogenate <=> L-Aspartate + Prephenate (R01731, EC 2.6.1.57). Catalysed by aromatic-amino-acid transaminase: CKY39_20400, CKY39_21900.
  L-Arogenate <=> L-Phenylalanine. L-Arogenate <=> L-Phenylalanine + H2O + CO2 (R00691, EC 4.2.1.51, 4.2.1.91). Catalysed by cyclohexadienyl dehydratase: CKY39_29510; chorismate mutase / prephenate dehydratase: CKY39_10120.
  3-Dehydroshikimate <=> 3,4-Dihydroxybenzoate. 3-Dehydroshikimate <=> 3,4-Dihydroxybenzoate + H2O (R01627, EC 4.2.1.118). Catalysed by 3-dehydroshikimate dehydratase: CKY39_13850.
  L-Glutamate + L-Cysteine => gamma-L-Glutamyl-L-cysteine. ATP + L-Glutamate + L-Cysteine <=> ADP + Orthophosphate + gamma-L-Glutamyl-L-cysteine (R00894, EC 6.3.2.2). Catalysed by glutamate---cysteine ligase: gshA (CKY39_02430), CKY39_23645.
  L-Histidine => Hercynine. L-Histidine + 3 S-Adenosyl-L-methionine + H+ <=> Hercynine + 3 S-Adenosyl-L-homocysteine (R01169, EC 2.1.1.44). Catalysed by L-histidine Nalpha-methyltransferase: egtD (CKY39_23855).
  trans,trans-Farnesyl diphosphate <=> di-trans,poly-cis-Undecaprenyl diphosphate. trans,trans-Farnesyl diphosphate + 8 Isopentenyl diphosphate <=> di-trans,poly-cis-Undecaprenyl diphosphate + 8 Diphosphate (R06447, EC 2.5.1.31). Catalysed by undecaprenyl diphosphate synthase: uppS (CKY39_16380).
  trans,trans-Farnesyl diphosphate <=> all-trans-Octaprenyl diphosphate. trans,trans-Farnesyl diphosphate + 5 Isopentenyl diphosphate <=> all-trans-Octaprenyl diphosphate + 5 Diphosphate (R09248, EC 2.5.1.90). Catalysed by octaprenyl-diphosphate synthase: CKY39_06990.
  S-Farnesyl protein <=> Protein C-terminal S-farnesyl-L-cysteine. S-Farnesyl protein + H2O <=> Protein C-terminal S-farnesyl-L-cysteine + Peptide (R09845, EC 3.4.24.84). Catalysed by STE24 endopeptidase: CKY39_25150.
  Acyl-carrier protein + Malonyl-CoA <=> Malonyl-[acyl-carrier protein]. Malonyl-CoA + Acyl-carrier protein <=> CoA + Malonyl-[acyl-carrier protein] (R01626, EC 2.3.1.39). Catalysed by [acyl-carrier-protein] S-malonyltransferase: fabD (CKY39_25825).
  Acetyl-CoA <=> Malonyl-CoA. ATP + Acetyl-CoA + HCO3- <=> ADP + Orthophosphate + Malonyl-CoA (R00742, EC 6.4.1.2). Catalysed by acetyl-CoA carboxylase, biotin carboxylase subunit: CKY39_23810; acetyl-CoA carboxylase carboxyl transferase subunit alpha: CKY39_15230; acetyl-CoA carboxylase carboxyl transferase subunit beta: CKY39_25680; acetyl-CoA carboxylase biotin carboxyl carrier protein: accB (CKY39_04755), CKY39_23805; acetyl-CoA/propionyl-CoA/long-chain acyl-CoA carboxylase, biotin carboxylase, biotin carboxyl carrier protein: CKY39_31705.
  Acetaldehyde <=> Acetate. Acetaldehyde + NAD+ + H2O <=> Acetate + NADH + H+ (R00710, EC 1.2.1.3). Catalysed by aldehyde dehydrogenase (NAD+): CKY39_08950, CKY39_11215, CKY39_19255.
  Acetate <=> Acetyl-CoA. ATP + Acetate + CoA <=> AMP + Diphosphate + Acetyl-CoA (R00235, EC 6.2.1.1). Catalysed by acetyl-CoA synthetase: acs (CKY39_15680).
  Propanoyl-CoA + Acetyl-CoA <=> 2-Methylacetoacetyl-CoA. Propanoyl-CoA + Acetyl-CoA <=> CoA + 2-Methylacetoacetyl-CoA (R00927, EC 2.3.1.16). Catalysed by acetyl-CoA acyltransferase: CKY39_04230, CKY39_17465, CKY39_28730, CKY39_04030, CKY39_12950.
  cis-beta-D-Glucosyl-2-hydroxycinnamate <=> cis-2-Hydroxycinnamate. cis-beta-D-Glucosyl-2-hydroxycinnamate + H2O <=> cis-2-Hydroxycinnamate + D-Glucose (R04998, EC 3.2.1.21). Catalysed by beta-glucosidase: CKY39_14985.
  Acetaldehyde <=> Acetate. Acetaldehyde + NADP+ + H2O <=> Acetate + NADPH + H+ (R00711, EC 1.2.1.-). Catalysed by aldehyde dehydrogenase: CKY39_14175.
  Malonyl-CoA <=> Dodecanoyl-[acyl-carrier protein]. Malonyl-CoA + Acetyl-CoA <=> Dodecanoyl-[acyl-carrier protein] (R11671). Catalysed by 3-oxoacyl-[acyl-carrier protein] reductase: CKY39_02170, CKY39_02540, CKY39_06790, CKY39_07540, CKY39_10875, CKY39_11790, CKY39_13600, CKY39_17680, CKY39_22210, CKY39_23370, CKY39_25010, CKY39_25065, CKY39_31160; enoyl-[acyl-carrier protein] reductase I: CKY39_18025; [acyl-carrier-protein] S-malonyltransferase: fabD.
  4-Hydroxybenzoyl-CoA <=> 4-Hydroxybenzoate. 4-Hydroxybenzoyl-CoA + H2O <=> 4-Hydroxybenzoate + CoA (R01301, EC 3.1.2.23). Catalysed by 4-hydroxybenzoyl-CoA thioesterase: CKY39_09095, CKY39_24995.
  L-Aspartate <=> Oxaloacetate. L-Aspartate + 2-Oxoglutarate <=> Oxaloacetate + L-Glutamate (R00355, EC 2.6.1.1). Catalysed by aspartate aminotransferase: CKY39_01775, CKY39_10345, CKY39_21670.
  Pyruvate <=> Phosphoenolpyruvate. ATP + Pyruvate + H2O <=> AMP + Phosphoenolpyruvate + Orthophosphate (R00199, EC 2.7.9.2). Catalysed by pyruvate, water dikinase: CKY39_12620.
  Pyruvate <=> Phosphoenolpyruvate. ATP + Pyruvate <=> ADP + Phosphoenolpyruvate (R00200, EC 2.7.1.40). Catalysed by pyruvate kinase: pyk (CKY39_31970).
  Pyruvate <=> Acetyl-CoA. Pyruvate + CoA + NAD+ <=> Acetyl-CoA + CO2 + NADH + H+ (R00209, EC 1.2.1.104). Catalysed by pyruvate dehydrogenase E1 component: aceE (CKY39_10190), aceE (CKY39_20195), CKY39_32240; dihydrolipoyl dehydrogenase: lpdA; pyruvate dehydrogenase E2 component (dihydrolipoyllysine-residue acetyltransferase): CKY39_10195, aceF (CKY39_20190).
  Oxaloacetate <=> Phosphoenolpyruvate. GTP + Oxaloacetate <=> GDP + Phosphoenolpyruvate + CO2 (R00431, EC 4.1.1.32). Catalysed by phosphoenolpyruvate carboxykinase (GTP): CKY39_00945.
  Oxaloacetate <=> Phosphoenolpyruvate. ITP + Oxaloacetate <=> IDP + Phosphoenolpyruvate + CO2 (R00726, EC 4.1.1.32). Catalysed by phosphoenolpyruvate carboxykinase (GTP): CKY39_00945.
  Sinapyl alcohol <=> Syringyl lignin (R03919, EC 1.11.1.21). Catalysed by catalase-peroxidase: katG (CKY39_21040).
  L-Tyrosine <=> 3-(4-Hydroxyphenyl)pyruvate. L-Tyrosine + 2-Oxoglutarate <=> 3-(4-Hydroxyphenyl)pyruvate + L-Glutamate (R00734, EC 2.6.1.1, 2.6.1.57, 2.6.1.9). Catalysed by aspartate aminotransferase: CKY39_01775, CKY39_10345, CKY39_21670; histidinol-phosphate aminotransferase: hisC, CKY39_02625, CKY39_05920, CKY39_15855, CKY39_25170; aromatic-amino-acid transaminase: CKY39_20400, CKY39_21900.
  Coniferyl alcohol <=> Guaiacyl lignin (R02596, EC 1.11.1.21). Catalysed by catalase-peroxidase: katG.
  4-Coumaryl alcohol <=> p-Hydroxyphenyl lignin (R04007, EC 1.11.1.21). Catalysed by catalase-peroxidase: katG.
  Dimethylallyl diphosphate <=> tRNA containing 6-isopentenyladenosine. Dimethylallyl diphosphate + tRNA adenine <=> Diphosphate + tRNA containing 6-isopentenyladenosine (R01122, EC 2.5.1.75). Catalysed by tRNA dimethylallyltransferase: CKY39_22540.
  Dimethylallyl diphosphate <=> 1-Hydroxy-2-methyl-2-butenyl 4-diphosphate. Dimethylallyl diphosphate + 2 Oxidized ferredoxin + H2O <=> 1-Hydroxy-2-methyl-2-butenyl 4-diphosphate + 2 Reduced ferredoxin + 2 H+ (R08210, EC 1.17.7.4). Catalysed by 4-hydroxy-3-methylbut-2-en-1-yl diphosphate reductase: CKY39_07765, CKY39_30050.
  Menaquinone <=> Menaquinol. Menaquinone + H+ + NADH <=> Menaquinol + NAD+ (R02964, EC 1.6.5.2). Catalysed by NAD(P)H dehydrogenase (quinone): CKY39_20910; NAD(P)H dehydrogenase (quinone): CKY39_15085.
  Phenazine-1-carboxylate <=> 1-Hydroxyphenazine. Phenazine-1-carboxylate + NADH + Oxygen + H+ <=> 1-Hydroxyphenazine + NAD+ + CO2 + H2O (R11578, EC 1.14.13.218). Catalysed by 5-methylphenazine-1-carboxylate 1-monooxygenase: CKY39_01595.
  Isochorismate <=> Salicylate. Isochorismate <=> Salicylate + Pyruvate (R06602, EC 4.2.99.21). Catalysed by isochorismate pyruvate lyase: CKY39_17835.
  Phylloquinol <=> Phylloquinone. Phylloquinone + NADH + H+ <=> Phylloquinol + NAD+ (R03816, EC 1.6.5.2). Catalysed by NAD(P)H dehydrogenase (quinone): CKY39_20910; NAD(P)H dehydrogenase (quinone): CKY39_15085.
  L-Valine <=> 3-Methyl-2-oxobutanoic acid. L-Valine + Pyruvate <=> 3-Methyl-2-oxobutanoic acid + L-Alanine (R01215, EC 2.6.1.66). Catalysed by alanine-synthesizing transaminase: CKY39_12695.
  2-Oxoglutarate <=> Succinyl-CoA. 2-Oxoglutarate + CoA + NAD+ <=> Succinyl-CoA + CO2 + NADH + H+ (R08549, EC 1.2.1.105). Catalysed by 2-oxoglutarate dehydrogenase E1 component: CKY39_20140; dihydrolipoyl dehydrogenase: lpdA; 2-oxoglutarate dehydrogenase E2 component (dihydrolipoamide succinyltransferase): CKY39_20135.
  L-Glutamate <=> 2-Oxoglutarate. 2 L-Glutamate + NADP+ <=> L-Glutamine + 2-Oxoglutarate + NADPH + H+ (R00114, EC 1.4.1.13). Catalysed by glutamate synthase (NADPH) large chain: CKY39_05835; glutamate synthase (NADPH) small chain: gltD (CKY39_05840).
  L-Glutamate <=> L-Glutamyl 5-phosphate. ATP + L-Glutamate <=> ADP + L-Glutamyl 5-phosphate (R00239, EC 2.7.2.11). Catalysed by glutamate 5-kinase: CKY39_07010.
  L-Glutamate <=> N-Acetyl-L-glutamate. Acetyl-CoA + L-Glutamate <=> CoA + N-Acetyl-L-glutamate (R00259, EC 2.3.1.1). Catalysed by amino-acid N-acetyltransferase: CKY39_06330; glutamate N-acetyltransferase / amino-acid N-acetyltransferase: CKY39_06925; amino-acid N-acetyltransferase: CKY39_18230; N-acetylglutamate synthase: CKY39_00080.
  N-Acetyl-L-glutamate <=> N-Acetyl-L-glutamate 5-phosphate. ATP + N-Acetyl-L-glutamate <=> ADP + N-Acetyl-L-glutamate 5-phosphate (R02649, EC 2.7.2.8). Catalysed by acetylglutamate kinase: argB (CKY39_03940).
  Uroporphyrinogen I <=> Coproporphyrinogen I. Uroporphyrinogen I <=> Coproporphyrinogen I + 4 CO2 (R04972, EC 4.1.1.37). Catalysed by uroporphyrinogen decarboxylase: CKY39_03530.
  Protoporphyrin <=> Magnesium protoporphyrin. ATP + Protoporphyrin + Magnesium cation + H2O <=> ADP + Orthophosphate + Magnesium protoporphyrin + 2 H+ (R03877, EC 6.6.1.1). Catalysed by magnesium chelatase subunit I: CKY39_20995.
  Heme <=> Heme O. Heme + H2O + trans,trans-Farnesyl diphosphate <=> Heme O + Diphosphate (R07411, EC 2.5.1.141). Catalysed by heme o synthase: CKY39_27565.
  Heme O <=> Heme A. Heme O + H2O + 2 Acceptor <=> Heme A + 2 Reduced acceptor (R07412, EC 1.17.99.9). Catalysed by heme a synthase: CKY39_27570.
  3-Phospho-D-glycerate <=> 3-Phospho-D-glyceroyl phosphate. ATP + 3-Phospho-D-glycerate <=> ADP + 3-Phospho-D-glyceroyl phosphate (R01512, EC 2.7.2.3). Catalysed by phosphoglycerate kinase: pgk (CKY39_31975).
  3-Phospho-D-glycerate <=> 3-Phosphonooxypyruvate. 3-Phospho-D-glycerate + NAD+ <=> 3-Phosphonooxypyruvate + NADH + H+ (R01513, EC 1.1.1.95). Catalysed by D-3-phosphoglycerate dehydrogenase / 2-oxoglutarate reductase: CKY39_07120, CKY39_14935, CKY39_16530.
  L-Serine <=> Pyruvate. L-Serine <=> Pyruvate + Ammonia (R00220, EC 4.3.1.17, 4.3.1.19). Catalysed by L-serine dehydratase: CKY39_00685, CKY39_31770; threonine dehydratase: CKY39_00950, CKY39_03680, ilvA (CKY39_05445), CKY39_07770.
  L-Serine <=> O-Phospho-L-serine. O-Phospho-L-serine + H2O <=> L-Serine + Orthophosphate (R00582, EC 3.1.3.3). Catalysed by phosphoserine phosphatase: serB (CKY39_15960), serB (CKY39_31795).
  O-Phospho-L-serine <=> 3-Phosphonooxypyruvate. O-Phospho-L-serine + 2-Oxoglutarate <=> 3-Phosphonooxypyruvate + L-Glutamate (R04173, EC 2.6.1.52). Catalysed by phosphoserine aminotransferase: CKY39_10125.
  L-Cystathionine <=> L-Homocysteine. L-Cystathionine + H2O <=> L-Homocysteine + Ammonia + Pyruvate (R01286, EC 4.4.1.13). Catalysed by cysteine-S-conjugate beta-lyase: CKY39_05655, CKY39_19980.
  L-Homocysteine <=> L-Methionine. 5-Methyltetrahydrofolate + L-Homocysteine <=> Tetrahydrofolate + L-Methionine (R00946, EC 2.1.1.13). Catalysed by 5-methyltetrahydrofolate--homocysteine methyltransferase: CKY39_01070, CKY39_01100.
  2-(2'-Methylthio)ethylmalic acid <=> 3-(2'-Methylthio)ethylmalic acid (R08620, EC 4.2.1.170). Catalysed by 3-isopropylmalate/(R)-2-methylmalate dehydratase large subunit: leuC.
  2-Oxo-5-methylthiopentanoic acid <=> Homomethionine. 2-Oxo-5-methylthiopentanoic acid + L-Amino acid <=> Homomethionine + 2-Oxo acid (R08622, EC 2.6.1.-). Catalysed by branched-chain amino acid aminotransferase: CKY39_01545.
  L-Homocysteine <=> L-Methionine. 5-Methyltetrahydropteroyltri-L-glutamate + L-Homocysteine <=> Tetrahydropteroyltri-L-glutamate + L-Methionine (R04405, EC 2.1.1.14). Catalysed by 5-methyltetrahydropteroyltriglutamate--homocysteine methyltransferase: CKY39_14325.
  2-Phospho-D-glycerate <=> Phosphoenolpyruvate. 2-Phospho-D-glycerate <=> Phosphoenolpyruvate + H2O (R00658, EC 4.2.1.11). Catalysed by enolase 1/2/3: CKY39_13015.
  2-Phospho-D-glycerate <=> 3-Phospho-D-glycerate (R01518, EC 5.4.2.11). Catalysed by 2,3-bisphosphoglycerate-dependent phosphoglycerate mutase: CKY39_07275; 2,3-bisphosphoglycerate-dependent phosphoglycerate mutase: CKY39_04880, CKY39_27450.
  Ammonia <=> L-Glutamine. L-Glutamine + H2O <=> L-Glutamate + Ammonia (R00256, EC 3.5.1.2, 3.5.1.38, 6.3.5.5). Catalysed by glutaminase: CKY39_00790; carbamoyl-phosphate synthase large subunit: carB; carbamoyl-phosphate synthase small subunit: CKY39_16440; glutamin-(asparagin-)ase: CKY39_29475.
  L-Proline <=> (S)-1-Pyrroline-5-carboxylate. L-Proline + NAD+ <=> (S)-1-Pyrroline-5-carboxylate + NADH + H+ (R01248, EC 1.5.1.2). Catalysed by pyrroline-5-carboxylate reductase: CKY39_31520.
  L-Proline <=> (S)-1-Pyrroline-5-carboxylate. L-Proline + NADP+ <=> (S)-1-Pyrroline-5-carboxylate + NADPH + H+ (R01251, EC 1.5.1.2). Catalysed by pyrroline-5-carboxylate reductase: CKY39_31520.
  L-Proline <=> (S)-1-Pyrroline-5-carboxylate. L-Proline + Quinone <=> (S)-1-Pyrroline-5-carboxylate + Hydroquinone (R01253, EC 1.5.5.2). Catalysed by RHH-type transcriptional regulator, proline utilization regulon repressor / proline dehydrogenase / delta 1-pyrroline-5-carboxylate dehydrogenase: putA (CKY39_05105).
  ATP + Glycerol <=> ADP + sn-Glycerol 3-phosphate (R00847, EC 2.7.1.30). Catalysed by glycerol kinase: glpK (CKY39_13385).
  Links D-Glyceraldehyde and D-Glycerate. D-Glyceraldehyde + NAD+ + H2O <=> D-Glycerate + NADH + H+ (R01752, EC 1.2.1.3). Catalysed by aldehyde dehydrogenase (NAD+): CKY39_08950, CKY39_11215, CKY39_19255.
  Links Triacylglycerol and 1,2-Diacyl-sn-glycerol. Triacylglycerol + H2O <=> 1,2-Diacyl-sn-glycerol + Fatty acid (R02250, EC 3.1.1.3). Catalysed by triacylglycerol lipase: CKY39_01095.
  CDP-diacylglycerol <=> Phosphatidylserine. CDP-diacylglycerol + L-Serine <=> CMP + Phosphatidylserine (R01800, EC 2.7.8.8). Catalysed by CDP-diacylglycerol---serine O-phosphatidyltransferase: CKY39_14390, pssA (CKY39_19090).
  Phosphatidylserine <=> Phosphatidylethanolamine. Phosphatidylserine <=> Phosphatidylethanolamine + CO2 (R02055, EC 4.1.1.65). Catalysed by phosphatidylserine decarboxylase: psd (CKY39_11770).
  Phosphatidate <=> CDP-diacylglycerol. CTP + Phosphatidate <=> Diphosphate + CDP-diacylglycerol (R01799, EC 2.7.7.41). Catalysed by phosphatidate cytidylyltransferase: CKY39_04665, CKY39_16385, CKY39_28925.
  Phosphatidate <=> 1-Acyl-sn-glycerol 3-phosphate. Phosphatidate + CoA <=> 1-Acyl-sn-glycerol 3-phosphate + Acyl-CoA (R02241, EC 2.3.1.51). Catalysed by 1-acyl-sn-glycerol-3-phosphate acyltransferase: CKY39_28235, CKY39_29440.
  Phosphatidylcholine <=> 1,2-Diacyl-sn-glycerol. Phosphatidylcholine + H2O <=> 1,2-Diacyl-sn-glycerol + Choline phosphate (R01312, EC 3.1.4.3). Catalysed by phospholipase C: CKY39_05360, CKY39_05365, CKY39_14975.
  1,2-Diacyl-sn-glycerol <=> Phosphatidate. ATP + 1,2-Diacyl-sn-glycerol <=> ADP + Phosphatidate (R02240, EC 2.7.1.107). Catalysed by diacylglycerol kinase (ATP): CKY39_19130.
  Links Triacylglycerol and 1,2-Diacyl-sn-glycerol. Triacylglycerol + CoA <=> 1,2-Diacyl-sn-glycerol + Acyl-CoA (R02251, EC 2.3.1.20). Catalysed by wax synthase / diacylglycerol O-acyltransferase: CKY39_27075, CKY39_29715.
  Phosphatidylcholine <=> (9Z,12Z,15Z)-Octadecatrienoic acid. Phosphatidylcholine + H2O <=> 1-Acyl-sn-glycero-3-phosphocholine + (9Z,12Z,15Z)-Octadecatrienoic acid (R07859, EC 3.1.1.4). Catalysed by phospholipase A1/A2: CKY39_03490.
  Phosphatidylcholine <=> (9Z,12Z,15Z)-Octadecatrienoic acid. Phosphatidylcholine + H2O <=> 2-Acyl-sn-glycero-3-phosphocholine + (9Z,12Z,15Z)-Octadecatrienoic acid (R07860, EC 3.1.1.32). Catalysed by phospholipase A1/A2: CKY39_03490.
  Phosphatidylethanolamine <=> 1,2-Diacyl-sn-glycerol. Phosphatidylethanolamine + H2O <=> 1,2-Diacyl-sn-glycerol + Ethanolamine phosphate (R02052, EC 3.1.4.3). Catalysed by phospholipase C: CKY39_05360, CKY39_05365, CKY39_14975.
  ADP <=> ATP. ATP + NDP <=> ADP + Nucleoside triphosphate (R00331, EC 2.7.4.6). Catalysed by nucleoside-diphosphate kinase: CKY39_20080.
  L-Glutamate 5-semialdehyde <=> L-Glutamyl 5-phosphate. L-Glutamate 5-semialdehyde + Orthophosphate + NADP+ <=> L-Glutamyl 5-phosphate + NADPH + H+ (R03313, EC 1.2.1.41). Catalysed by glutamate-5-semialdehyde dehydrogenase: CKY39_02425.
  N-Acetyl-L-glutamate 5-semialdehyde <=> N-Acetyl-L-glutamate 5-phosphate. N-Acetyl-L-glutamate 5-semialdehyde + Orthophosphate + NADP+ <=> N-Acetyl-L-glutamate 5-phosphate + NADPH + H+ (R03443, EC 1.2.1.38). Catalysed by N-acetyl-gamma-glutamyl-phosphate reductase: argC (CKY39_32480).
  S-Adenosylmethioninamine + Putrescine <=> Spermidine. S-Adenosylmethioninamine + Putrescine <=> 5'-Methylthioadenosine + Spermidine (R01920, EC 2.5.1.16). Catalysed by spermidine synthase: CKY39_32855.
  L-Ornithine <=> L-Proline. L-Ornithine <=> L-Proline + Ammonia (R00671, EC 4.3.1.12). Catalysed by ornithine cyclodeaminase: CKY39_29200.
  sn-Glycerol 3-phosphate <=> Glycerone phosphate. sn-Glycerol 3-phosphate + NAD+ <=> Glycerone phosphate + NADH + H+ (R00842, EC 1.1.1.94). Catalysed by glycerol-3-phosphate dehydrogenase (NAD(P)+): CKY39_07295.
  sn-Glycerol 3-phosphate <=> Glycerone phosphate. sn-Glycerol 3-phosphate + NADP+ <=> Glycerone phosphate + NADPH + H+ (R00844, EC 1.1.1.94). Catalysed by glycerol-3-phosphate dehydrogenase (NAD(P)+): CKY39_07295.

The pathway described above: Biosynthesis of secondary metabolites - Variovorax boronicumulans
KEGG pathway vbo01110
